AGORA2 Escherichia coli B str REL606: Galactose metabolism
Organism: Escherichia coli B str REL606
14 reactions and 23 genes.

reaction | equation | compartment | EC | gene rule | PMID
GAL6PI: galactose-6-phosphate isomerase | 6-Phospho-D-galactose <=> D-Tagatose 6-phosphate | cytosol | 5.3.1.26 | ECB_RS00330 or WP_000151718.1 | -
GLTPD: Galactitol-1-phosphate dehydrogenase | Galactitol 1-phosphate + Nicotinamide adenine dinucleotide <=> proton + Nicotinamide adenine dinucleotide - reduced + D-Tagatose 6-phosphate | cytosol | 1.1.1.251 | (WP_000844219.1 or ECB_RS10665) or (ECB_RS10665 or WP_000844219.1) | -
GALCTND: galactonate dehydratase | D-Galactonate => 2-Dehydro-3-deoxy-D-galactonate + Water | cytosol | 4.2.1.6 | ECB_RS18905 or ECB_RS18905 | -
DDGALK: 2-dehydro-3-deoxygalactonokinase | 2-Dehydro-3-deoxy-D-galactonate + ATP => 2-Dehydro-3-deoxy-D-galactonate 6-phosphate + ADP + proton | cytosol | 2.7.1.58 | ECB_RS19705 or ECB_RS18915 | -
DDPGALA: 2-dehydro-3-deoxy-6-phosphogalactonate aldolase | 2-Dehydro-3-deoxy-D-galactonate 6-phosphate <=> Glyceraldehyde 3-phosphate + Pyruvate | cytosol | 4.1.2.21 | (ECB_RS18910 or ECB_RS19700) or ECB_RS15485 | -
TGBPA: Tagatose-bisphosphate aldolase | D-Tagatose 1,6-biphosphate <=> Dihydroxyacetone phosphate + Glyceraldehyde 3-phosphate | cytosol | 4.1.2.40 | ECB_RS15875 | -
GTLPOR: galactitol-1-phosphate:NAD+ oxidoreductase | Galactitol 1-phosphate + Nicotinamide adenine dinucleotide <=> L-Tagatose 6-phosphate + Nicotinamide adenine dinucleotide - reduced | cytosol | - | WP_000844219.1 or ECB_RS10665 | -
KLGH: 3-Ketolactose galactohydrolase | 3-Ketolactose + Water <=> 3-Keto-beta-D-galactose + beta D-glucose | cytosol | - | ECB_RS01575 or WP_000177906.1 | -
LACZ: b-galactosidase | Water + Lactose => D-Galactose + D-glucose | cytosol | 3.2.1.23 | (WP_000177906.1 or ECB_RS01575) or (WP_000177906.1 or ECB_RS01575) | -
GALK: Galactokinase | ATP + D-Galactose => ADP + D-galactopyranose 1-phosphate + proton | cytosol | 2.7.1.6 | WP_000053415.1 or ECB_RS03785 | -
GALT: Galactose-1-Phosphate Uridylyltransferase | D-galactopyranose 1-phosphate + proton + UTP <=> Diphosphate + UDP-D-galactose(2-) | cytosol | 2.7.7.10, 2.7.7.64 | WP_000191496.1 or ECB_RS03790 | -
UDPG4E: UDPglucose 4-Epimerase | UDPglucose <=> UDP-D-galactose(2-) | cytosol | 5.1.3.2 | WP_001265438.1 or ECB_RS03795 | -
UGLT: UDPglucose-Hexose-1-Phosphate Uridylyltransferase | D-galactopyranose 1-phosphate + UDPglucose <=> D-Glucose 1-phosphate + UDP-D-galactose(2-) | cytosol | 2.7.7.12 | - | -
GALU: UTP-Glucose-1-Phosphate Uridylyltransferase | D-Glucose 1-phosphate + proton + UTP <=> Diphosphate + UDPglucose | cytosol | 2.7.7.9 | WP_000183060.1 or WP_000718995.1 or ECB_RS10325 or ECB_RS06435 | -

Genes: ECB_RS19705, ECB_RS18915, ECB_RS18910, ECB_RS19700, ECB_RS15485, ECB_RS00330, WP_000151718.1, ECB_RS18905, WP_000053415.1, ECB_RS03785, WP_000191496.1, ECB_RS03790, WP_000183060.1, WP_000718995.1, ECB_RS10325, ECB_RS06435, WP_000844219.1, ECB_RS10665, ECB_RS01575, WP_000177906.1, ECB_RS15875, WP_001265438.1, ECB_RS03795